One subsystem of AGORA2 Streptococcus pneumoniae GA08780, a genome-scale metabolic model of Streptococcus pneumoniae GA08780, version 2.01: 103 reactions and 4 genes.

1. 10-methyl-undecanoyl-ACPmalonyl-[acyl-carrier-protein] C-acyltransferase (decarboxylating), EC 2.3.1.41
   10-methyl-undecanoyl-ACP + H+ + Malonyl-[acyl-carrier protein] -> 12-methyl-3-oxo-tridecanoyl-ACP + acyl carrier protein + CO2  (cytosol)
   Genes: SPAR17_RS05340 and SPAR17_RS05365

2. 12-methyl-3-oxo-tridecanoyl-ACPNADP+ oxidoreductase, EC 1.1.1.100
   12-methyl-3-oxo-tridecanoyl-ACP + H+ + NADPH <-> 12-methyl-3-hydroxy-tridecanoyl-ACP + NADP+  (cytosol)
   Genes: SPAR17_RS05360

3. 12-methyl-tridecanoyl-ACPmalonyl-[acyl-carrier-protein] C-acyltransferase (decarboxylating), EC 2.3.1.41
   12-methyl-tridecanoyl-ACP + H+ + Malonyl-[acyl-carrier protein] -> 14-methyl-3-oxo-pentadecanoyl-ACP + acyl carrier protein + CO2  (cytosol)
   Genes: SPAR17_RS05365 and SPAR17_RS05340

4. 14-methyl-3-oxo-pentadecanoyl-ACPNADP+ oxidoreductase, EC 1.1.1.100
   14-methyl-3-oxo-pentadecanoyl-ACP + H+ + NADPH <-> 14-methyl-3-hydroxy-pentadecanoyl-ACP + NADP+  (cytosol)
   Genes: SPAR17_RS05360

5. 2-methylpropionyl-ACPmalonyl-[acyl-carrier-protein] C-acyltransferase (decarboxylating), EC 2.3.1.41
   2-methylpropionyl-ACP,isobutyryl-ACP + H+ + Malonyl-[acyl-carrier protein] -> 4-methyl-3-oxo-pentanoyl-ACP + acyl carrier protein + CO2  (cytosol)
   Genes: SPAR17_RS05365 and SPAR17_RS05340

6. 4-methyl-3-oxo-pentanoyl-ACPNADP+ oxidoreductase, EC 1.1.1.100
   4-methyl-3-oxo-pentanoyl-ACP + H+ + NADPH <-> 4-methyl-3-hydroxy-pentanoyl-ACP + NADP+  (cytosol)
   Genes: SPAR17_RS05360

7. 3-methylbutanoyl-ACPmalonyl-[acyl-carrier-protein] C-acyltransferase (decarboxylating), EC 2.3.1.41
   3-methylbutanoyl-ACP,isovaleryl-ACP + H+ + Malonyl-[acyl-carrier protein] -> 5-methyl-3-oxo-hexanoyl-ACP + acyl carrier protein + CO2  (cytosol)
   Genes: SPAR17_RS05340 and SPAR17_RS05365

8. 5-methyl-3-oxo-hexanoyl-ACPNADP+ oxidoreductase, EC 1.1.1.100
   5-methyl-3-oxo-hexanoyl-ACP + H+ + NADPH <-> 5-methyl-3-hydroxy-hexanoyl-ACP + NADP+  (cytosol)
   Genes: SPAR17_RS05360

9. 5-methyl-3-hydroxy-hexanoyl-ACP hydro-lyase, EC 4.2.1.59
   5-methyl-3-hydroxy-hexanoyl-ACP -> 5-methyl-trans-hex-2-enoyl-ACP + H2O  (cytosol)

10. 5mthex2eACP[c][e]:nad[c]P+ oxidoreductase (A-specific), EC 1.3.1.10
   5-methyl-trans-hex-2-enoyl-ACP + H+ + NADPH -> 5-methyl-hexanoyl-ACP + NADP+  (cytosol)

11. 5-methyl-hexanoyl-ACPmalonyl-[acyl-carrier-protein] C-acyltransferase (decarboxylating), EC 2.3.1.41
   5-methyl-hexanoyl-ACP + H+ + Malonyl-[acyl-carrier protein] -> 7-methyl-3-oxo-octanoyl-ACP + acyl carrier protein + CO2  (cytosol)
   Genes: SPAR17_RS05340 and SPAR17_RS05365

12. 7-methyl-3-oxo-octanoyl-ACPNADP+ oxidoreductase, EC 1.1.1.100
   7-methyl-3-oxo-octanoyl-ACP + H+ + NADPH <-> 7-methyl-3-hydroxy-octanoyl-ACP + NADP+  (cytosol)
   Genes: SPAR17_RS05360

13. 7-methyl-3-hydroxy-octanoyl-ACP hydro-lyase, EC 4.2.1.59
   7-methyl-3-hydroxy-octanoyl-ACP -> 7-methyl-trans-oct-2-enoyl-ACP + H2O  (cytosol)

14. 7mtoct2eACP[c][e]:nad[c]P+ oxidoreductase (A-specific), EC 1.3.1.10
   7-methyl-trans-oct-2-enoyl-ACP + H+ + NADPH -> 7-methyl-octanoyl-ACP + NADP+  (cytosol)

15. 7-methyl-octanoyl-ACPmalonyl-[acyl-carrier-protein] C-acyltransferase (decarboxylating), EC 2.3.1.41
   7-methyl-octanoyl-ACP + H+ + Malonyl-[acyl-carrier protein] -> 9-methyl-3-oxo-decanoyl-ACP + acyl carrier protein + CO2  (cytosol)
   Genes: SPAR17_RS05365 and SPAR17_RS05340

16. 9-methyl-3-oxo-decanoyl-ACPNADP+ oxidoreductase, EC 1.1.1.100
   9-methyl-3-oxo-decanoyl-ACP + H+ + NADPH <-> 9-methyl-3-hydroxy-decanoyl-ACP + NADP+  (cytosol)
   Genes: SPAR17_RS05360

17. 9-methyl-3-hydroxy-decanoyl-ACP hydro-lyase, EC 4.2.1.59
   9-methyl-3-hydroxy-decanoyl-ACP -> 9-methyl-trans-dec-2-enoyl-ACP + H2O  (cytosol)

18. 9-methyl-trans-dec-2-enoyl-ACPNAD+ oxidoreductase (A-specific), EC 1.3.1.9
   9-methyl-trans-dec-2-enoyl-ACP + H+ + NADH -> 9-methyl-decanoyl-ACP + NAD+  (cytosol)

19. 9-methyl-decanoyl-ACPmalonyl-[acyl-carrier-protein] C-acyltransferase (decarboxylating), EC 2.3.1.41
   9-methyl-decanoyl-ACP + H+ + Malonyl-[acyl-carrier protein] -> 11-methyl-3-oxo-dodecanoyl-ACP + acyl carrier protein + CO2  (cytosol)
   Genes: SPAR17_RS05340 and SPAR17_RS05365

20. 11-methyl-3-oxo-dodecanoyl-ACPNADP+ oxidoreductase, EC 1.1.1.100
   11-methyl-3-oxo-dodecanoyl-ACP + H+ + NADPH <-> 11-methyl-3-hydroxy-dodecanoyl-ACP + NADP+  (cytosol)
   Genes: SPAR17_RS05360

21. 11-methyl-3-hydroxy-dodecanoyl-ACP hydro-lyase, EC 4.2.1.59
   11-methyl-3-hydroxy-dodecanoyl-ACP -> 11-methyl-trans-dodec-2-enoyl-ACP + H2O  (cytosol)

22. 11-methyl-trans-dodec-2-enoyl-ACPNAD+ oxidoreductase (A-specific), EC 1.3.1.9
   11-methyl-trans-dodec-2-enoyl-ACP + H+ + NADH -> 11-methyl-dodecanoyl-ACP + NAD+  (cytosol)

23. 11-methyl-dodecanoyl-ACPmalonyl-[acyl-carrier-protein] C-acyltransferase (decarboxylating), EC 2.3.1.41
   11-methyl-dodecanoyl-ACP + H+ + Malonyl-[acyl-carrier protein] -> 13-methyl-3-oxo-tetra-decanoyl-ACP + acyl carrier protein + CO2  (cytosol)
   Genes: SPAR17_RS05365 and SPAR17_RS05340

24. 13-methyl-3-oxo-tetra-decanoyl-ACPNADP+ oxidoreductase, EC 1.1.1.100
   13-methyl-3-oxo-tetra-decanoyl-ACP + H+ + NADPH <-> 13-methyl-3-hydroxy-tetra-decanoyl-ACP + NADP+  (cytosol)
   Genes: SPAR17_RS05360

25. 13-methyl-3-hydroxy-tetra-decanoyl-ACP hydro-lyase, EC 4.2.1.59
   13-methyl-3-hydroxy-tetra-decanoyl-ACP -> 13-methyl-trans-tetra-dec-2-enoyl-ACP + H2O  (cytosol)

26. 13-methyl-trans-tetra-dec-2-enoyl-ACPNAD+ oxidoreductase (A-specific), EC 1.3.1.9
   13-methyl-trans-tetra-dec-2-enoyl-ACP + H+ + NADH -> 13-methyl-tetra-decanoyl-ACP + NAD+  (cytosol)

27. 13-methyl-tetra-decanoyl-ACPmalonyl-[acyl-carrier-protein] C-acyltransferase (decarboxylating), EC 2.3.1.41
   13-methyl-tetra-decanoyl-ACP + H+ + Malonyl-[acyl-carrier protein] -> 15-methyl-3-oxo-hexa-decanoyl-ACP + acyl carrier protein + CO2  (cytosol)
   Genes: SPAR17_RS05365 and SPAR17_RS05340

28. 15-methyl-3-oxo-hexa-decanoyl-ACPNADP+ oxidoreductase, EC 1.1.1.100
   15-methyl-3-oxo-hexa-decanoyl-ACP + H+ + NADPH <-> 15-methyl-3-hydroxy-hexa-decanoyl-ACP + NADP+  (cytosol)
   Genes: SPAR17_RS05360

29. 15-methyl-3-hydroxy-hexa-decanoyl-ACP hydro-lyase, EC 4.2.1.59
   15-methyl-3-hydroxy-hexa-decanoyl-ACP -> 15-methyl-trans-hexa-dec-2-enoyl-ACP + H2O  (cytosol)

30. 15mtpalm2eACP[c][e]:nad[c]P+ oxidoreductase (A-specific), EC 1.3.1.10
   15-methyl-trans-hexa-dec-2-enoyl-ACP + H+ + NADPH -> 15-methyl-hexa-decanoyl-ACP + NADP+  (cytosol)

31. 4-methyl-3-oxo-hexanoyl-ACPmalonyl-[acyl-carrier-protein] C-acyltransferase (decarboxylating), EC 2.3.1.41
   2-methylbutanoyl-ACP,2-methylbutyryl-ACP + H+ + Malonyl-[acyl-carrier protein] -> 4-methyl-3-oxo-hexanoyl-ACP + acyl carrier protein + CO2  (cytosol)
   Genes: SPAR17_RS05340 and SPAR17_RS05365

32. 4-methyl-3-oxo-hexanoyl-ACPNADP+ oxidoreductase, EC 1.1.1.100
   4-methyl-3-oxo-hexanoyl-ACP + H+ + NADPH <-> 4-methyl-3-hydroxy-hexanoyl-ACP + NADP+  (cytosol)
   Genes: SPAR17_RS05360

33. 4-methyl-3-hydroxy-hexanoyl-ACP hydro-lyase, EC 4.2.1.59
   4-methyl-3-hydroxy-hexanoyl-ACP -> 4-methyl-trans-hex-2-enoyl-ACP + H2O  (cytosol)

34. 4mthex2eACP[c][e]:nad[c]P+ oxidoreductase (A-specific), EC 1.3.1.10
   4-methyl-trans-hex-2-enoyl-ACP + H+ + NADPH -> 4-methyl-hexanoyl-ACP + NADP+  (cytosol)

35. 4-methyl-hexanoyl-ACPmalonyl-[acyl-carrier-protein] C-acyltransferase (decarboxylating), EC 2.3.1.41
   4-methyl-hexanoyl-ACP + H+ + Malonyl-[acyl-carrier protein] -> 6-methyl-3-oxo-octanoyl-ACP + acyl carrier protein + CO2  (cytosol)
   Genes: SPAR17_RS05340 and SPAR17_RS05365

36. 6-methyl-3-oxo-octanoyl-ACPNADP+ oxidoreductase, EC 1.1.1.100
   6-methyl-3-oxo-octanoyl-ACP + H+ + NADPH <-> 6-methyl-3-hydroxy-octanoyl-ACP + NADP+  (cytosol)
   Genes: SPAR17_RS05360

37. 6-methyl-3-hydroxy-octanoyl-ACP hydro-lyase, EC 4.2.1.59
   6-methyl-3-hydroxy-octanoyl-ACP -> 6-methyl-trans-oct-2-enoyl-ACP + H2O  (cytosol)

38. 6-methyl-trans-oct-2-enoyl-ACPNAD+ oxidoreductase (A-specific), EC 1.3.1.9
   6-methyl-trans-oct-2-enoyl-ACP + H+ + NADH -> 6-methyl-octanoyl-ACP + NAD+  (cytosol)

39. 6-methyl-octanoyl-ACPmalonyl-[acyl-carrier-protein] C-acyltransferase (decarboxylating), EC 2.3.1.41
   6-methyl-octanoyl-ACP + H+ + Malonyl-[acyl-carrier protein] -> 8-methyl-3-oxo-decanoyl-ACP + acyl carrier protein + CO2  (cytosol)
   Genes: SPAR17_RS05340 and SPAR17_RS05365

40. 8-methyl-3-oxo-decanoyl-ACPNADP+ oxidoreductase, EC 1.1.1.100
   8-methyl-3-oxo-decanoyl-ACP + H+ + NADPH <-> 8-methyl-3-hydroxy-decanoyl-ACP + NADP+  (cytosol)
   Genes: SPAR17_RS05360

41. 8-methyl-3-hydroxy-decanoyl-ACP hydro-lyase, EC 4.2.1.59
   8-methyl-3-hydroxy-decanoyl-ACP -> 8-methyl-trans-dec-2-enoyl-ACP + H2O  (cytosol)

42. 8-methyl-trans-dec-2-enoyl-ACPNAD+ oxidoreductase (A-specific), EC 1.3.1.9
   8-methyl-trans-dec-2-enoyl-ACP + H+ + NADH -> 8-methyl-decanoyl-ACP + NAD+  (cytosol)

43. 8-methyl-decanoyl-ACPmalonyl-[acyl-carrier-protein] C-acyltransferase (decarboxylating), EC 2.3.1.41
   8-methyl-decanoyl-ACP + H+ + Malonyl-[acyl-carrier protein] -> 10-methyl-3-oxo-dodecanoyl-ACP + acyl carrier protein + CO2  (cytosol)
   Genes: SPAR17_RS05365 and SPAR17_RS05340

44. 10-methyl-3-oxo-dodecanoyl-ACPNADP+ oxidoreductase, EC 1.1.1.100
   10-methyl-3-oxo-dodecanoyl-ACP + H+ + NADPH <-> 10-methyl-3-hydroxy-dodecanoyl-ACP + NADP+  (cytosol)
   Genes: SPAR17_RS05360

45. 10-methyl-3-hydroxy-dodecanoyl-ACP hydro-lyase, EC 4.2.1.59
   10-methyl-3-hydroxy-dodecanoyl-ACP -> 10-methyl-trans-dodec-2-enoyl-ACP + H2O  (cytosol)

46. 10mtddec2eACP[c][e]:nad[c]P+ oxidoreductase (A-specific), EC 1.3.1.10
   10-methyl-trans-dodec-2-enoyl-ACP + H+ + NADPH -> 10-methyl-dodecanoyl-ACP + NADP+  (cytosol)

47. 10-methyl-dodecanoyl-ACPmalonyl-[acyl-carrier-protein] C-acyltransferase (decarboxylating), EC 2.3.1.41
   10-methyl-dodecanoyl-ACP + H+ + Malonyl-[acyl-carrier protein] -> 12-methyl-3-oxo-tetra-decanoyl-ACP + acyl carrier protein + CO2  (cytosol)
   Genes: SPAR17_RS05365 and SPAR17_RS05340

48. 12-methyl-3-oxo-tetra-decanoyl-ACPNADP+ oxidoreductase, EC 1.1.1.100
   12-methyl-3-oxo-tetra-decanoyl-ACP + H+ + NADPH <-> 12-methyl-3-hydroxy-tetra-decanoyl-ACP + NADP+  (cytosol)
   Genes: SPAR17_RS05360

49. 12-methyl-3-hydroxy-tetra-decanoyl-ACP hydro-lyase, EC 4.2.1.59
   12-methyl-3-hydroxy-tetra-decanoyl-ACP -> 12-methyl-trans-tetra-dec-2-enoyl-ACP + H2O  (cytosol)

50. 12-methyl-trans-tetra-dec-2-enoyl-ACPNAD+ oxidoreductase (A-specific), EC 1.3.1.9
   12-methyl-trans-tetra-dec-2-enoyl-ACP + H+ + NADH -> 12-methyl-tetra-decanoyl-ACP + NAD+  (cytosol)

51. 12-methyl-tetra-decanoyl-ACPmalonyl-[acyl-carrier-protein] C-acyltransferase (decarboxylating), EC 2.3.1.41
   12-methyl-tetra-decanoyl-ACP + H+ + Malonyl-[acyl-carrier protein] -> 14-methyl-3-oxo-hexa-decanoyl-ACP + acyl carrier protein + CO2  (cytosol)
   Genes: SPAR17_RS05365 and SPAR17_RS05340

52. 14-methyl-3-oxo-hexa-decanoyl-ACPNADP+ oxidoreductase, EC 1.1.1.100
   14-methyl-3-oxo-hexa-decanoyl-ACP + H+ + NADPH <-> 14-methyl-3-hydroxy-hexa-decanoyl-ACP + NADP+  (cytosol)
   Genes: SPAR17_RS05360

53. 14-methyl-3-hydroxy-hexa-decanoyl-ACP hydro-lyase, EC 4.2.1.59
   14-methyl-3-hydroxy-hexa-decanoyl-ACP -> 14-methyl-trans-hexa-dec-2-enoyl-ACP + H2O  (cytosol)

54. 14mtpalm2eACP[c][e]:nad[c]P+ oxidoreductase (A-specific), EC 1.3.1.10
   14-methyl-trans-hexa-dec-2-enoyl-ACP + H+ + NADPH -> 14-methyl-hexa-decanoyl-ACP + NADP+  (cytosol)

55. 4-methyl-pentanoyl-ACPmalonyl-[acyl-carrier-protein] C-acyltransferase (decarboxylating), EC 2.3.1.41
   4-methyl-pentanoyl-ACP + H+ + Malonyl-[acyl-carrier protein] -> 6-methyl-3-oxo-heptanoyl-ACP + acyl carrier protein + CO2  (cytosol)
   Genes: SPAR17_RS05340 and SPAR17_RS05365

56. 6-methyl-3-oxo-heptanoyl-ACPNADP+ oxidoreductase, EC 1.1.1.100
   6-methyl-3-oxo-heptanoyl-ACP + H+ + NADPH <-> 6-methyl-3-hydroxy-heptanoyl-ACP + NADP+  (cytosol)
   Genes: SPAR17_RS05360

57. 6-methyl-heptanoyl-ACPmalonyl-[acyl-carrier-protein] C-acyltransferase (decarboxylating), EC 2.3.1.41
   6-methyl-heptanoyl-ACP + H+ + Malonyl-[acyl-carrier protein] -> 8-methyl-3-oxo-nonanoyl-ACP + acyl carrier protein + CO2  (cytosol)
   Genes: SPAR17_RS05365 and SPAR17_RS05340

58. 8-methyl-3-oxo-nonanoyl-ACPNADP+ oxidoreductase, EC 1.1.1.100
   8-methyl-3-oxo-nonanoyl-ACP + H+ + NADPH <-> 8-methyl-3-hydroxy-nonanoyl-ACP + NADP+  (cytosol)
   Genes: SPAR17_RS05360

59. 8-methyl-nonanoyl-ACPmalonyl-[acyl-carrier-protein] C-acyltransferase (decarboxylating), EC 2.3.1.41
   8-methyl-nonanoyl-ACP + H+ + Malonyl-[acyl-carrier protein] -> 10-methyl-3-oxo-undecanoyl-ACP + acyl carrier protein + CO2  (cytosol)
   Genes: SPAR17_RS05340 and SPAR17_RS05365

60. 10-methyl-3-oxo-undecanoyl-ACPNADP+ oxidoreductase, EC 1.1.1.100
   10-methyl-3-oxo-undecanoyl-ACP + H+ + NADPH <-> 10-methyl-3-hydroxy-undecanoyl-ACP + NADP+  (cytosol)
   Genes: SPAR17_RS05360

61. Fatty-Acid- Coenzyme A Ligase (Tetradecanoate), EC 6.2.1.3
   ATP + CoA + tetradecanoate (n-C14:0) -> AMP + Diphosphate + Tetradecanoyl-CoA (n-C14:0CoA)  (cytosol)
   Genes: SPAR17_RS08375

62. C160 Fatty Acid Activation, EC 6.2.1.3
   ATP + CoA + Hexadecanoate (n-C16:0) -> AMP + Palmitoyl-CoA (n-C16:0CoA) + Diphosphate  (cytosol)
   Genes: SPAR17_RS08375

63. Fatty-Acid- Coenzyme A Ligase (Hexadecenoate)
   ATP + CoA + Hexadecenoate (n-C16:1) <-> AMP + Hexadecenoyl-CoA (n-C16:1CoA) + Diphosphate  (cytosol)
   Genes: SPAR17_RS08375

64. C180 Fatty Acid Activation, EC 6.2.1.3
   ATP + CoA + octadecanoate (n-C18:0) -> AMP + Diphosphate + Stearoyl-CoA (n-C18:0CoA)  (cytosol)
   Genes: SPAR17_RS08375

65. C181 Fatty Acid Activation, EC 6.2.1.3
   ATP + CoA + octadecenoate (n-C18:1) -> AMP + Octadecenoyl-CoA (n-C18:1CoA) + Diphosphate  (cytosol)
   Genes: SPAR17_RS08375

66. fatty-acid--CoA ligase (ANTEISO15), EC 6.2.1.3
   ATP + CoA + Fatty acid (Anteiso-C15:0) <-> fa4coa,Anteiso-C15:0 CoA Anteisopentadecanoyl-CoA + AMP + Diphosphate  (cytosol)
   Genes: SPAR17_RS08375

67. fatty-acid--CoA ligase (ANTEISO17), EC 6.2.1.3
   ATP + CoA + Fatty acid (Anteiso-C17:0) <-> fa12coa,Anteiso-C17:0 CoA Anteisoheptadecanoyl-CoA + AMP + Diphosphate  (cytosol)
   Genes: SPAR17_RS08375

68. fatty-acid--CoA ligase (ISO14), EC 6.2.1.3
   ATP + CoA + Fatty acid (Iso-C14:0) <-> AMP + fa1coa,Iso-C14:0 CoA Isotetradecanoyl-CoA + Diphosphate  (cytosol)
   Genes: SPAR17_RS08375

69. fatty-acid--CoA ligase (ISO15), EC 6.2.1.3
   ATP + CoA + Fatty acid (Iso-C15:0) <-> AMP + fa3coa,Iso-C15:0 CoA Isopentadecanoyl-CoA + Diphosphate  (cytosol)
   Genes: SPAR17_RS08375

70. fatty-acid--CoA ligase (ISO16), EC 6.2.1.3
   ATP + CoA + Fatty acid (iso-C16:0) <-> AMP + fa6coa,Iso-C16:0 CoA Isohexadecanoyl-CoA + Diphosphate  (cytosol)
   Genes: SPAR17_RS08375

71. fatty-acid--CoA ligase (ISO17), EC 6.2.1.3
   ATP + CoA + Fatty acid (Iso-C17:0) <-> AMP + fa11coa, Iso-C17:0 CoA Isoheptadecanoyl-CoA + Diphosphate  (cytosol)
   Genes: SPAR17_RS08375

72. beta-ketoacyl-ACP synthase, EC 2.3.1.41
   Acetyl-ACP + H+ + Malonyl-[acyl-carrier protein] -> acyl carrier protein + Acetoacetyl-ACP + CO2  (cytosol)
   Genes: SPAR17_RS05365 and SPAR17_RS05340

73. 3-oxoacyl-[acyl-carrier-protein] reductase (n-C4:0), EC 1.1.1.100
   Acetoacetyl-ACP + H+ + NADPH <-> (3R)-3-Hydroxyacyl-[acyl-carrier protein] + NADP+  (cytosol)
   Genes: SPAR17_RS05360

74. 3-hydroxyacyl-[acyl-carrier-protein] dehydratase (n-C4:0), EC 4.2.1.59
   (3R)-3-Hydroxyacyl-[acyl-carrier protein] -> But-2-enoyl-[acyl-carrier protein] + H2O  (cytosol)

75. enoyl-[acyl-carrier-protein] reductase (NADH) (n-C4:0), EC 1.3.1.9
   But-2-enoyl-[acyl-carrier protein] + H+ + NADH -> Butyryl-ACP (n-C4:0ACP) + NAD+  (cytosol)

76. 3-oxoacyl-[acyl-carrier-protein] synthase (n-C6:0), EC 2.3.1.41
   Butyryl-ACP (n-C4:0ACP) + H+ + Malonyl-[acyl-carrier protein] -> 3-Oxohexanoyl-[acyl-carrier protein] + acyl carrier protein + CO2  (cytosol)
   Genes: SPAR17_RS05340 and SPAR17_RS05365

77. 3-oxoacyl-[acyl-carrier-protein] reductase (n-C6:0), EC 1.1.1.100
   3-Oxohexanoyl-[acyl-carrier protein] + H+ + NADPH <-> (R)-3-Hydroxyhexanoyl-[acyl-carrier protein] + NADP+  (cytosol)
   Genes: SPAR17_RS05360

78. 3-hydroxyacyl-[acyl-carrier-protein] dehydratase (n-C6:0), EC 4.2.1.59
   (R)-3-Hydroxyhexanoyl-[acyl-carrier protein] -> H2O + trans-Hex-2-enoyl-[acyl-carrier protein]  (cytosol)

79. enoyl-[acyl-carrier-protein] reductase (NADH) (n-C6:0), EC 1.3.1.9
   H+ + NADH + trans-Hex-2-enoyl-[acyl-carrier protein] -> Hexanoyl-ACP (n-C6:0ACP) + NAD+  (cytosol)

80. 3-oxoacyl-[acyl-carrier-protein] synthase (n-C8:0), EC 2.3.1.41
   H+ + Hexanoyl-ACP (n-C6:0ACP) + Malonyl-[acyl-carrier protein] -> 3-Oxooctanoyl-[acyl-carrier protein] + acyl carrier protein + CO2  (cytosol)
   Genes: SPAR17_RS05340 and SPAR17_RS05365

81. 3-oxoacyl-[acyl-carrier-protein] reductase (n-C8:0), EC 1.1.1.100
   3-Oxooctanoyl-[acyl-carrier protein] + H+ + NADPH <-> (R)-3-Hydroxyoctanoyl-[acyl-carrier protein] + NADP+  (cytosol)
   Genes: SPAR17_RS05360

82. 3-hydroxyacyl-[acyl-carrier-protein] dehydratase (n-C8:0), EC 4.2.1.59
   (R)-3-Hydroxyoctanoyl-[acyl-carrier protein] -> H2O + trans-Oct-2-enoyl-[acyl-carrier protein]  (cytosol)

83. enoyl-[acyl-carrier-protein] reductase (NADH) (n-C8:0), EC 1.3.1.9
   H+ + NADH + trans-Oct-2-enoyl-[acyl-carrier protein] -> NAD+ + Octanoyl-ACP (n-C8:0ACP)  (cytosol)

84. 3-oxoacyl-[acyl-carrier-protein] synthase (n-C10:0), EC 2.3.1.41
   H+ + Malonyl-[acyl-carrier protein] + Octanoyl-ACP (n-C8:0ACP) -> 3-Oxodecanoyl-[acyl-carrier protein] + acyl carrier protein + CO2  (cytosol)
   Genes: SPAR17_RS05365 and SPAR17_RS05340

85. 3-oxoacyl-[acyl-carrier-protein] reductase (n-C10:0), EC 1.1.1.100
   3-Oxodecanoyl-[acyl-carrier protein] + H+ + NADPH <-> (R)-3-Hydroxydecanoyl-[acyl-carrier protein] + NADP+  (cytosol)
   Genes: SPAR17_RS05360

86. 3-hydroxyacyl-[acyl-carrier-protein] dehydratase (n-C10:0), EC 4.2.1.59
   (R)-3-Hydroxydecanoyl-[acyl-carrier protein] -> H2O + trans-Dec-2-enoyl-[acyl-carrier protein]  (cytosol)

87. enoyl-[acyl-carrier-protein] reductase (NADH) (n-C10:0), EC 1.3.1.9
   H+ + NADH + trans-Dec-2-enoyl-[acyl-carrier protein] -> Decanoyl-ACP (n-C10:0ACP) + NAD+  (cytosol)

88. 3-oxoacyl-[acyl-carrier-protein] synthase (n-C12:0), EC 2.3.1.41
   Decanoyl-ACP (n-C10:0ACP) + H+ + Malonyl-[acyl-carrier protein] -> 3-Oxododecanoyl-[acyl-carrier protein] + acyl carrier protein + CO2  (cytosol)
   Genes: SPAR17_RS05365 and SPAR17_RS05340

89. 3-oxoacyl-[acyl-carrier-protein] reductase (n-C12:0), EC 1.1.1.100
   3-Oxododecanoyl-[acyl-carrier protein] + H+ + NADPH <-> (R)-3-Hydroxydodecanoyl-[acyl-carrier protein] + NADP+  (cytosol)
   Genes: SPAR17_RS05360

90. 3-hydroxyacyl-[acyl-carrier-protein] dehydratase (n-C12:0), EC 4.2.1.59
   (R)-3-Hydroxydodecanoyl-[acyl-carrier protein] -> H2O + trans-Dodec-2-enoyl-[acyl-carrier protein]  (cytosol)

91. enoyl-[acyl-carrier-protein] reductase (NADH) (n-C12:0), EC 1.3.1.9
   H+ + NADH + trans-Dodec-2-enoyl-[acyl-carrier protein] -> Dodecanoyl-ACP (n-C12:0ACP) + NAD+  (cytosol)

92. 3-oxoacyl-[acyl-carrier-protein] synthase (n-C14:0), EC 2.3.1.41
   Dodecanoyl-ACP (n-C12:0ACP) + H+ + Malonyl-[acyl-carrier protein] -> 3-Oxotetradecanoyl-[acyl-carrier protein] + acyl carrier protein + CO2  (cytosol)
   Genes: SPAR17_RS05365 and SPAR17_RS05340

93. 3-oxoacyl-[acyl-carrier-protein] reductase (n-C14:0), EC 1.1.1.100
   3-Oxotetradecanoyl-[acyl-carrier protein] + H+ + NADPH <-> (R)-3-Hydroxytetradecanoyl-[acyl-carrier protein] + NADP+  (cytosol)
   Genes: SPAR17_RS05360

94. 3-hydroxyacyl-[acyl-carrier-protein] dehydratase (n-C14:0), EC 4.2.1.59
   (R)-3-Hydroxytetradecanoyl-[acyl-carrier protein] -> H2O + trans-Tetradec-2-enoyl-[acyl-carrier protein]  (cytosol)

95. enoyl-[acyl-carrier-protein] reductase (NADH) (n-C14:0), EC 1.3.1.9
   H+ + NADH + trans-Tetradec-2-enoyl-[acyl-carrier protein] -> Myristoyl-ACP (n-C14:0ACP) + NAD+  (cytosol)

96. 3-oxoacyl-[acyl-carrier-protein] synthase (n-C16:0), EC 2.3.1.41
   H+ + Malonyl-[acyl-carrier protein] + Myristoyl-ACP (n-C14:0ACP) -> 3-Oxohexadecanoyl-[acyl-carrier protein] + acyl carrier protein + CO2  (cytosol)
   Genes: SPAR17_RS05340 and SPAR17_RS05365

97. 3-oxoacyl-[acyl-carrier-protein] reductase (n-C16:0), EC 1.1.1.100
   3-Oxohexadecanoyl-[acyl-carrier protein] + H+ + NADPH <-> R-3-hydroxypalmitoyl-[acyl-carrier protein] + NADP+  (cytosol)
   Genes: SPAR17_RS05360

98. 3-hydroxyacyl-[acyl-carrier-protein] dehydratase (n-C16:0), EC 4.2.1.59
   R-3-hydroxypalmitoyl-[acyl-carrier protein] -> H2O + trans-Hexadec-2-enoyl-[acyl-carrier protein]  (cytosol)

99. enoyl-[acyl-carrier-protein] reductase (NADH) (n-C16:0), EC 1.3.1.9
   H+ + NADH + trans-Hexadec-2-enoyl-[acyl-carrier protein] -> NAD+ + Palmitoyl-ACP (n-C16:0ACP)  (cytosol)

100. 3-oxoacyl-[acyl-carrier-protein] synthase (n-C18:0), EC 2.3.1.41
   H+ + Malonyl-[acyl-carrier protein] + Palmitoyl-ACP (n-C16:0ACP) -> 3-Oxooctadecanoyl-[acyl-carrier protein] + acyl carrier protein + CO2  (cytosol)
   Genes: SPAR17_RS05340 and SPAR17_RS05365

101. 3-oxoacyl-[acyl-carrier-protein] reductase (n-C18:0), EC 1.1.1.100
   3-Oxooctadecanoyl-[acyl-carrier protein] + H+ + NADPH <-> (R)-3-Hydroxyoctadecanoyl-[acyl-carrier protein] + NADP+  (cytosol)
   Genes: SPAR17_RS05360

102. 3-hydroxyacyl-[acyl-carrier-protein] dehydratase (n-C18:0), EC 4.2.1.59
   (R)-3-Hydroxyoctadecanoyl-[acyl-carrier protein] -> H2O + trans-octadec-2-enoyl-[acyl-carrier protein]  (cytosol)

103. enoyl-[acyl-carrier-protein] reductase (NADH) (n-C18:0), EC 1.3.1.9
   H+ + NADH + trans-octadec-2-enoyl-[acyl-carrier protein] -> NAD+ + Octadecanoyl-ACP (n-C18:0ACP)  (cytosol)

Genes: SPAR17_RS05360, SPAR17_RS05365, SPAR17_RS05340, SPAR17_RS08375

Subsystem: Fatty acid synthesis